One subsystem of Path2Models BMID000000142176, a genome-scale metabolic model of Gardnerella vaginalis (strain HMP9231): 7 reactions and 8 genes.
The model assigns no subsystems; reactions are grouped by the KEGG pathway of their KEGG reaction, so a group may be only a fragment of its pathway. Arrows are two-way because the pipeline did not curate directions.

- CoA + acetoacetyl-CoA(4-) <=> 2 acetyl-CoA(4-) in the intracellular. Acetyl-CoA:acetyl-CoA C-acetyltransferase (EC 2.3.1.16, 2.3.1.9), encoded by HMPREF9231_0432.
- H(+) + malonyl-CoA(5-) + ADP + phosphate <=> acetyl-CoA(4-) + ATP + bicarbonate in the intracellular. Acetyl-CoA:carbon-dioxide ligase (ADP-forming) (EC 6.4.1.2), encoded by HMPREF9231_0303.
- H(+) + NADH(2-) + (S)-lactaldehyde <=> propane-1,2-diol + NAD(+) in the intracellular. Propane-1,2-diol:NAD+ oxidoreductase (EC 1.1.1.77), encoded by HMPREF9231_0868.
- H(+) + NADH(2-) + 2-oxobutanoate <=> 2-hydroxybutyrate + NAD(+) in the intracellular. 2-Hydroxybutyrate:NAD+ oxidoreductase (EC 1.1.1.27), encoded by HMPREF9231_0845 or HMPREF9231_1027.
- ATP + propionate <=> propanoyl phosphate + ADP in the intracellular. ATP:propanoate phosphotransferase (EC 2.7.2.1, 2.7.2.15), encoded by HMPREF9231_0976.
- CoA + propanoyl phosphate <=> propionyl-CoA(4-) + phosphate in the intracellular. propanoyl-CoA:phosphate propanoyltransferase (EC 2.3.1.8, 2.3.1.n10), encoded by HMPREF9231_0975.
- formate + propionyl-CoA(4-) <=> CoA + 2-oxobutanoate in the intracellular. propanoyl-CoA:formate C-propanoyltransferase (EC 2.3.1.54), encoded by HMPREF9231_0919.

Subsystem: Propanoate metabolism